Pathway: Glycolysis / Gluconeogenesis - Synechocystis sp. PCC 6803 PCC-N
KEGG pathway sys00010
Organism: Synechocystis sp. PCC 6803 PCC-N (Prokaryotes > Bacteria > Cyanobacteriota > Synechocystis)
The steps and any description are KEGG's general ones. This genome's genes are matched to them by orthology.
Class: Metabolism > Carbohydrate metabolism

Glycolysis (Embden-Meyerhof pathway), glucose => pyruvate (module M00001, complete in this genome):
(1) alpha-D-Glucose => alpha-D-Glucose 6-phosphate. ATP + alpha-D-Glucose <=> ADP + alpha-D-Glucose 6-phosphate (R01786, EC 2.7.1.2). Catalysed by glucokinase: glk (SYNPCCN_2647); glucokinase: xylR (SYNPCCN_2066).
(2) alpha-D-Glucose 6-phosphate <=> D-Fructose 6-phosphate (R13199, EC 5.3.1.9). Catalysed by glucose-6-phosphate isomerase: pgi (SYNPCCN_1592).
(3) D-Fructose 6-phosphate => D-Fructose 1,6-bisphosphate. ATP + D-Fructose 6-phosphate <=> ADP + D-Fructose 1,6-bisphosphate (R00756, EC 2.7.1.11). Catalysed by ATP-dependent phosphofructokinase / diphosphate-dependent phosphofructokinase: pfkA (SYNPCCN_0269), pfkA (SYNPCCN_2805).
(4) D-Fructose 1,6-bisphosphate <=> Glycerone phosphate + D-Glyceraldehyde 3-phosphate (R01068, EC 4.1.2.13). Catalysed by fructose-bisphosphate aldolase, class I: fda (SYNPCCN_1828); fructose-bisphosphate aldolase, class II: fbaA (SYNPCCN_2217).
(5) Glycerone phosphate <=> D-Glyceraldehyde 3-phosphate. D-Glyceraldehyde 3-phosphate <=> Glycerone phosphate (R01015, EC 5.3.1.1). Catalysed by triosephosphate isomerase (TIM): tpi (SYNPCCN_2178).
(6) D-Glyceraldehyde 3-phosphate <=> 3-Phospho-D-glyceroyl phosphate. D-Glyceraldehyde 3-phosphate + Orthophosphate + NAD+ <=> 3-Phospho-D-glyceroyl phosphate + NADH + H+ (R01061, EC 1.2.1.12, 1.2.1.59). Catalysed by glyceraldehyde 3-phosphate dehydrogenase (phosphorylating): gap1 (SYNPCCN_1034); glyceraldehyde-3-phosphate dehydrogenase (NAD(P)+) (phosphorylating): gap2 (SYNPCCN_2927). Alternatively: D-Glyceraldehyde 3-phosphate + Orthophosphate + NADP+ <=> 3-Phospho-D-glyceroyl phosphate + NADPH + H+ (R01063, EC 1.2.1.59). Catalysed by glyceraldehyde-3-phosphate dehydrogenase (NAD(P)+) (phosphorylating): gap2.
(7) 3-Phospho-D-glyceroyl phosphate <=> 3-Phospho-D-glycerate. ATP + 3-Phospho-D-glycerate <=> ADP + 3-Phospho-D-glyceroyl phosphate (R01512, EC 2.7.2.3). Catalysed by phosphoglycerate kinase: pgk (SYNPCCN_1948).
(8) 3-Phospho-D-glycerate <=> 2-Phospho-D-glycerate. 2-Phospho-D-glycerate <=> 3-Phospho-D-glycerate (R01518, EC 5.4.2.12). Catalysed by 2,3-bisphosphoglycerate-independent phosphoglycerate mutase: yibO (SYNPCCN_2038).
(9) 2-Phospho-D-glycerate <=> Phosphoenolpyruvate. 2-Phospho-D-glycerate <=> Phosphoenolpyruvate + H2O (R00658, EC 4.2.1.11). Catalysed by enolase 1/2/3: eno (SYNPCCN_3041).
(10) Phosphoenolpyruvate => Pyruvate. ATP + Pyruvate <=> ADP + Phosphoenolpyruvate (R00200, EC 2.7.1.40). Catalysed by pyruvate kinase: pykF (SYNPCCN_0999), pykF (SYNPCCN_2657).

Pyruvate oxidation, pyruvate => acetyl-CoA (module M00307, complete in this genome):
(1) Pyruvate + Thiamin diphosphate => 2-(alpha-Hydroxyethyl)thiamine diphosphate. Pyruvate + Thiamin diphosphate <=> 2-(alpha-Hydroxyethyl)thiamine diphosphate + CO2 (R00014, EC 1.2.4.1). Catalysed by pyruvate dehydrogenase E1 component subunit alpha: slr1934 (SYNPCCN_2019); pyruvate dehydrogenase E1 component subunit beta: pdhB (SYNPCCN_0870).
(2) 2-(alpha-Hydroxyethyl)thiamine diphosphate + Enzyme N6-(lipoyl)lysine <=> [Dihydrolipoyllysine-residue acetyltransferase] S-acetyldihydrolipoyllysine + Thiamin diphosphate (R03270, EC 1.2.4.1). Catalysed by pyruvate dehydrogenase E1 component subunit alpha: slr1934; pyruvate dehydrogenase E1 component subunit beta: pdhB.
(3) [Dihydrolipoyllysine-residue acetyltransferase] S-acetyldihydrolipoyllysine <=> Acetyl-CoA + Enzyme N6-(dihydrolipoyl)lysine. Acetyl-CoA + Enzyme N6-(dihydrolipoyl)lysine <=> CoA + [Dihydrolipoyllysine-residue acetyltransferase] S-acetyldihydrolipoyllysine (R02569, EC 2.3.1.12). Catalysed by pyruvate dehydrogenase E2 component (dihydrolipoyllysine-residue acetyltransferase): odhB (SYNPCCN_2041).
Alternative to steps 1-3: Pyruvate => Acetyl-CoA. Pyruvate + CoA + NAD+ <=> Acetyl-CoA + CO2 + NADH + H+ (R00209, EC 1.2.1.104). Catalysed by pyruvate dehydrogenase E1 component subunit alpha: slr1934; pyruvate dehydrogenase E1 component subunit beta: pdhB; dihydrolipoyl dehydrogenase: phdD (SYNPCCN_0179); pyruvate dehydrogenase E2 component (dihydrolipoyllysine-residue acetyltransferase): odhB. Alternatively: 2 Reduced ferredoxin + Acetyl-CoA + CO2 + 2 H+ <=> 2 Oxidized ferredoxin + Pyruvate + CoA (R01196, EC 1.2.7.1). Catalysed by pyruvate-ferredoxin/flavodoxin oxidoreductase: nifJ (SYNPCCN_2809). Alternatively: Pyruvate + CoA + Oxidized flavodoxin <=> Acetyl-CoA + CO2 + Reduced flavodoxin (R10866, EC 1.2.8.1). Catalysed by pyruvate-ferredoxin/flavodoxin oxidoreductase: nifJ.
(4) Enzyme N6-(dihydrolipoyl)lysine <=> Enzyme N6-(lipoyl)lysine. Enzyme N6-(dihydrolipoyl)lysine + NAD+ <=> Enzyme N6-(lipoyl)lysine + NADH + H+ (R07618, EC 1.8.1.4). Catalysed by dihydrolipoyl dehydrogenase: phdD.

Further reactions:
D-Fructose 1,6-bisphosphate => D-Fructose 6-phosphate. D-Fructose 1,6-bisphosphate + H2O <=> D-Fructose 6-phosphate + Orthophosphate (R00762, EC 3.1.3.11). Catalysed by fructose-1,6-bisphosphatase I: fbp (SYNPCCN_1843); fructose-1,6-bisphosphatase II / sedoheptulose-1,7-bisphosphatase: glpX (SYNPCCN_1411).
beta-D-Glucose => beta-D-Glucose 6-phosphate. ATP + beta-D-Glucose <=> ADP + beta-D-Glucose 6-phosphate (R01600, EC 2.7.1.2). Catalysed by glucokinase: glk; glucokinase: xylR.
alpha-D-Glucose 6-phosphate <=> beta-D-Glucose 6-phosphate (R02739, EC 5.3.1.9). Catalysed by glucose-6-phosphate isomerase: pgi.
alpha-D-Glucose 6-phosphate <=> beta-D-Fructose 6-phosphate (R02740, EC 5.3.1.9). Catalysed by glucose-6-phosphate isomerase: pgi.
D-Fructose 6-phosphate <=> D-Fructose 1,6-bisphosphate. Diphosphate + D-Fructose 6-phosphate <=> Orthophosphate + D-Fructose 1,6-bisphosphate (R00764, EC 2.7.1.90). Catalysed by ATP-dependent phosphofructokinase / diphosphate-dependent phosphofructokinase: pfkA.
Pyruvate <=> Phosphoenolpyruvate. ATP + Pyruvate + H2O <=> AMP + Phosphoenolpyruvate + Orthophosphate (R00199, EC 2.7.9.2). Catalysed by pyruvate, water dikinase: ppsA (SYNPCCN_2703).
Acetate => Acetyl-CoA. ATP + Acetate + CoA <=> AMP + Diphosphate + Acetyl-CoA (R00235, EC 6.2.1.1). Catalysed by acetyl-CoA synthetase: acs (SYNPCCN_2534).
Acetaldehyde <=> Acetate. Acetaldehyde + NAD+ + H2O <=> Acetate + NADH + H+ (R00710, EC 1.2.1.3). Catalysed by aldehyde dehydrogenase (NAD+): slr0091 (SYNPCCN_2600).
Ethanol <=> Acetaldehyde. Ethanol + NADP+ <=> Acetaldehyde + NADPH + H+ (R00746, EC 1.1.1.2). Catalysed by alcohol dehydrogenase (NADP+): slr0942 (SYNPCCN_1827); alcohol/geraniol dehydrogenase (NADP+): slr1192 (SYNPCCN_3132).
Ethanol <=> Acetaldehyde. Ethanol + NAD+ <=> Acetaldehyde + NADH + H+ (R00754, EC 1.1.1.1). Catalysed by S-(hydroxymethyl)glutathione dehydrogenase / alcohol dehydrogenase: sll0990 (SYNPCCN_0589).
D-Glucose 1-phosphate <=> alpha-D-Glucose 6-phosphate (R00959, EC 5.4.2.2). Catalysed by phosphoglucomutase: pgm (SYNPCCN_3051).

Modules complete in this genome:
Glycolysis, core module involving three-carbon compounds (M00002)
Glycolysis (Embden-Meyerhof pathway), glucose => pyruvate (M00001)
Pyruvate oxidation, pyruvate => acetyl-CoA (M00307)
